AGORA2 Blautia nov ERR2230152: NAD metabolism
Organism: Blautia nov ERR2230152
16 reactions and 13 genes.

1. L-aspartate oxidase (ASPO1), EC 1.4.3.16
   L-aspartate + H2O + O2 → Hydrogen peroxide + Ammonium + Oxaloacetate  (cytosol)
   Genes: ERR2230152.contigs.RAST.CDS.1715 or ERR2230152.contigs.RAST.CDS.641

2. L-aspartate oxidase (ASPO5), EC 1.4.3.16
   L-aspartate + Fumarate → H+ + Iminoaspartate + Succinate  (cytosol)

3. quinolinate synthase (QULNS), EC 4.1.99.-
   Dihydroxyacetone phosphate + Iminoaspartate → 2 H2O + phosphate + quinolinate(2-)  (cytosol)
   Genes: ERR2230152.contigs.RAST.CDS.1716

4. Nicotinate-Nucleotide Diphosphorylase (Carboxylating) (NNDPR), EC 2.4.2.19
   2 H+ + 5-Phospho-alpha-D-ribose 1-diphosphate + quinolinate(2-) → CO2 + Nicotinate D-ribonucleotide + Diphosphate  (cytosol)
   Genes: ERR2230152.contigs.RAST.CDS.1714

5. Nicotinate-Nucleotide Adenylyltransferase (NNATr), EC 2.7.7.1, 2.7.7.18
   ATP + H+ + Nicotinate D-ribonucleotide → Deamino-NAD+ + Diphosphate  (cytosol)
   Genes: ERR2230152.contigs.RAST.CDS.1137

6. NAD synthase (nh3) (NADS1), EC 6.3.1.5, 6.3.5.1
   ATP + Deamino-NAD+ + Ammonium → AMP + H+ + NAD+ + Diphosphate  (cytosol)
   Genes: ERR2230152.contigs.RAST.CDS.3010

7. NAD Synthase (Glutamine-Hydrolysing) (NADS2), EC 6.3.5.1
   ATP + Deamino-NAD+ + L-glutamine + H2O → AMP + L-glutamate + H+ + NAD+ + Diphosphate  (cytosol)
   Genes: ERR2230152.contigs.RAST.CDS.3010

8. Nicotinate-nucleotide dimethylbenzimidazole phosphoribosyltransferase (NNDMBRT), EC 2.4.2.21
   5,6-Dimethylbenzimidazole + Nicotinate D-ribonucleotide → N1-(5-Phospho-alpha-D-ribosyl)-5,6-dimethylbenzimidazole + H+ + Nicotinate  (cytosol)
   Genes: ERR2230152.contigs.RAST.CDS.2634

9. NAPRTase (NAPRT), EC 2.4.2.11
   H+ + Nicotinate + 5-Phospho-alpha-D-ribose 1-diphosphate → Nicotinate D-ribonucleotide + Diphosphate  (cytosol)
   Genes: ERR2230152.contigs.RAST.CDS.1071

10. Nicotinate D-Ribonucleotide Phosphohydrolase (NT5C), EC 3.1.3.-, 3.1.3.5
   H2O + Nicotinate D-ribonucleotide → Nicotinate D-ribonucleoside + phosphate  (cytosol)
   Genes: ERR2230152.contigs.RAST.CDS.542

11. nucleotide phosphatase (NP1_r), EC 2.4.2.1
   H+ + Nicotinate + alpha-D-Ribose 1-phosphate ⇌ Nicotinate D-ribonucleoside + phosphate  (cytosol)
   Genes: ERR2230152.contigs.RAST.CDS.1564

12. L-aspartate oxidase (ASPO6), EC 1.4.3.16
   L-aspartate + O2 → Hydrogen peroxide + H+ + Iminoaspartate  (cytosol)
   Genes: ERR2230152.contigs.RAST.CDS.1715 or ERR2230152.contigs.RAST.CDS.641

13. NAD Kinase (NADK), EC 2.7.1.23
   ATP + NAD+ → ADP + H+ + NADP+  (cytosol)
   Genes: ERR2230152.contigs.RAST.CDS.3747

14. NAD kinase (dTTP) (NADK2), EC 2.7.1.23
   dTTP + NAD+ → dTDP + H+ + NADP+  (cytosol)
   Genes: ERR2230152.contigs.RAST.CDS.3747

15. Purine-Nucleoside Phosphorylase (PNP), EC 2.4.2.-, 2.4.2.1
   phosphate + N-Ribosylnicotinamide ⇌ H+ + Nicotinamide + alpha-D-Ribose 1-phosphate  (cytosol)
   Genes: ERR2230152.contigs.RAST.CDS.1564

16. nicotinamidase (NNAM), EC 3.5.1.19
   H2O + Nicotinamide → Nicotinate + Ammonium  (cytosol)
   Genes: ERR2230152.contigs.RAST.CDS.2039 or ERR2230152.contigs.RAST.CDS.661

Genes: ERR2230152.contigs.RAST.CDS.1715, ERR2230152.contigs.RAST.CDS.641, ERR2230152.contigs.RAST.CDS.3747, ERR2230152.contigs.RAST.CDS.3010, ERR2230152.contigs.RAST.CDS.1071, ERR2230152.contigs.RAST.CDS.2039, ERR2230152.contigs.RAST.CDS.661, ERR2230152.contigs.RAST.CDS.1137, ERR2230152.contigs.RAST.CDS.2634, ERR2230152.contigs.RAST.CDS.1714, ERR2230152.contigs.RAST.CDS.1564, ERR2230152.contigs.RAST.CDS.542, ERR2230152.contigs.RAST.CDS.1716